# Cardiolipin Biosynthesis CL(i-12:0/13:0/21:0/24:0) (SMP0228027)

Organism: Homo sapiens
Category: Metabolite Pathway / Metabolic

## Reactions among these elements
1. Dihydroxyacetone phosphate + NADH => Glycerol 3-phosphate + NAD; catalysed by Glycerol-3-phosphate dehydrogenase [NAD(+)], cytoplasmic (GPD1)
2. Isododecanoyl-CoA + Glycerol 3-phosphate => Coenzyme A + LysoPA(i-12:0/0:0); catalysed by Glycerol-3-phosphate acyltransferase (GPAM)

## Proteins
Glycerol-3-phosphate dehydrogenase [NAD(+)], cytoplasmic (GPD1, P21695); 1-Acyl-sn-glycerol-3-phosphate acyltransferase epsilon (AGPAT5, Q9NUQ2); Phosphatidate cytidylyltransferase 2 (CDS2, O95674); CDP-diacylglycerol--glycerol-3-phosphate 3-phosphatidyltransferase, mitochondrial (PGS1, Q32NB8); Phosphatidylglycerophosphatase and protein-tyrosine phosphatase 1 (PTPMT1, Q8WUK0); Cardiolipin synthase (CRLS1, Q9UJA2); Glycerol-3-phosphate acyltransferase

## Genes in the diagram
GPAM

## Metabolites
Coenzyme A; Cytidine monophosphate; Cytidine triphosphate; Dihydroxyacetone phosphate; Glycerol 3-phosphate; Hydrogen Ion; Isododecanoyl-CoA; LysoPA(i-12:0/0:0); NAD; NADH; PG(16:0/16:0); Phosphate; Pyrophosphate; Tridecanoyl-CoA; Water

## Description
Cardiolipin (CL) is an important component of the inner mitochondrial membrane where it constitutes about 20% of the total lipid composition. It is essential for the optimal function of numerous enzymes that are involved in mitochondrial energy metabolism (Wikipedia). Cardiolipin biosynthesis occurs mainly in the mitochondria, but there also exists an alternative synthesis route for CDP-diacylglycerol that takes place in the endoplasmic reticulum. This second route may supplement this pathway. All membrane-localized enzymes are coloured dark green in the image. First, dihydroxyacetone phosphate (or glycerone phosphate) from glycolysis is used by the cytosolic enzyme glycerol-3-phosphate dehydrogenase [NAD(+)] to synthesize sn-glycerol 3-phosphate. Second, the mitochondrial outer membrane enzyme glycerol-3-phosphate acyltransferase esterifies an acyl-group to the sn-1 position of sn-glycerol 3-phosphate to form 1-acyl-sn-glycerol 3-phosphate (lysophosphatidic acid or LPA). Third, the enzyme 1-acyl-sn-glycerol-3-phosphate acyltransferase converts LPA into phosphatidic acid (PA or 1,2-diacyl-sn-glycerol 3-phosphate) by esterifying an acyl-group to the sn-2 position of the glycerol backbone. PA is then transferred to the inner mitochondrial membrane to continue cardiolipin synthesis. Fourth, magnesium-dependent phosphatidate cytidylyltransferase catalyzes the conversion of PA into CDP-diacylglycerol. Fifth, CDP-diacylglycerol--glycerol-3-phosphate 3-phosphatidyltransferase synthesizes phosphatidylglycerophosphate (PGP). Sixth, phosphatidylglycerophosphatase and protein-tyrosine phosphatase dephosphorylates PGP to form phosphatidylglycerol (PG). Last, cardiolipin synthase catalyzes the synthesis of cardiolipin by transferring a phosphatidyl group from a second CDP-diacylglycerol to PG. It requires a divalent metal cation cofactor.

## References
PMID 16678169, PMID 21173190, PMID 22409430, PMID 16460752, PMID 24549054, PMID 7772607, PMID 14702039, PMID 17974005